AGORA2 Escherichia coli P0302293 7: Alanine and aspartate metabolism
Organism: Escherichia coli P0302293 7
10 reactions and 13 genes.

1. Alanine Racemase (ALAR), EC 5.1.1.1
   L-alanine <-> D-alanine  (cytosol)
   Genes: 1125643.3.1383.peg or 1125643.3.4419.peg

2. D-alanine--D-alanine ligase (EC 6.3.2.4) (ALAALA)
   2 D-alanine + ATP -> ADP + D-Alanyl-D-alanine + H+ + phosphate  (cytosol)

3. D-Amino acid dehydrogenase (DAAD), EC 1.4.99.1
   D-alanine + FAD + H2O -> FADH2 + Ammonium + Pyruvate  (cytosol)
   Genes: ECP03022937_RS07170

4. Argininosuccinate Lyase (ARGSL), EC 4.3.2.1
   N(omega)-(L-Arginino)succinate <-> L-arginine + Fumarate  (cytosol)
   Genes: 1125643.3.1343_25.peg or 1125643.3.4320_26.peg

5. Argininosuccinate Synthase (ARGSS), EC 6.3.4.5
   L-aspartate + ATP + L-citrulline -> AMP + N(omega)-(L-Arginino)succinate + H+ + Diphosphate  (cytosol)
   Genes: 1125643.3.3528_23.peg

6. Asparagine Synthase (Glutamine-Hydrolysing) (ASNS1), EC 6.3.5.4
   L-aspartate + ATP + L-glutamine + H2O -> AMP + L-asparagine + L-glutamate + H+ + Diphosphate  (cytosol)
   Genes: 1125643.3.657_11.peg

7. L-Asparagine Amidohydrolase / Cyanoamino Acid Metabolism / Nitrogen Metabolism Ec:3.5.1.1 Ec:3.5.1.38 (r0127)
   L-asparagine + H2O -> L-aspartate + Ammonium  (cytosol)
   Genes: 1125643.3.1885_16.peg or 1125643.3.3281_15.peg

8. asparagine synthetase (ASNS2), EC 6.3.1.1
   L-aspartate + ATP + Ammonium -> AMP + L-asparagine + H+ + Diphosphate  (cytosol)
   Genes: 1125643.3.4101.peg

9. L-aspartase (ASPT), EC 4.3.1.1
   L-aspartate -> Fumarate + Ammonium  (cytosol)
   Genes: ECP03022937_RS23060

10. Aspartate Transaminase (ASPTA), EC 2.6.1.1
   2-Oxoglutarate + L-aspartate <-> L-glutamate + Oxaloacetate  (cytosol)
   Genes: 1125643.3.4762.peg or 1125643.3.967.peg